A KEGG organism pathway
Organism: Prochlorococcus marinus NATL1A (Prokaryotes > Bacteria > Cyanobacteriota > Prochlorococcus)
The steps and any description are KEGG's general ones. This genome's genes are matched to them by orthology.

Genes:
  rne (NATL1_19421): S1 RNA binding domain:Ribonuclease E and G [K08300; EC 3.1.26.12]
  eno (NATL1_02841): Enolase [K01689; EC 4.2.1.11]
  NATL1_16651: polyribonucleotide nucleotidyltransferase [K00962; EC 2.7.7.8]
  vacB (NATL1_10421): putative acetazolamide conferring resistance protein Zam [K12573; EC 3.1.13.1]
  srmB (NATL1_14791): putative ATP-dependent RNA helicase [K05592; EC 5.6.2.7]
  NATL1_21201: Predicted hydrolase of the metallo-beta-lactamase superfamily [K12574; EC 3.1.-.-]
  NATL1_09851: Molecular chaperone DnaK, heat shock protein hsp70 [K04043]
  NATL1_21861: Molecular chaperone DnaK2, heat shock protein hsp70-2 [K04043]
  groL (NATL1_05061): GroEL2 protein (Chaperonin cpn60 2) [K04077; EC 5.6.1.7]
  groEL (NATL1_18361): GroEL protein (Chaperonin cpn60) [K04077; EC 5.6.1.7]
  ppk (NATL1_21771): putative Polyphosphate kinase [K00937; EC 2.7.4.1]
  NATL1_03821: tRNA nucleotidyltransferase/poly(A) polymerase [K00970; EC 2.7.7.19]

This pathway is RNA degradation - Prochlorococcus marinus NATL1A.
KEGG pathway pme03018
Class: Genetic Information Processing > Folding, sorting and degradation

The correct processing, quality control and turnover of cellular RNA molecules are critical to many aspects in the expression of genetic information. In eukaryotes, two major pathways of mRNA decay exist and both pathways are initiated by poly(A) shortening of the mRNA. In the 5' to 3' pathway, this is followed by decapping which then permits the 5' to 3' exonucleolytic degradation of transcripts. In the 3' to 5' pathway, the exosome, a large multisubunit complex, plays a key role. The exosome exists in archaeal cells, too. In bacteria, endoribonuclease E, a key enzyme involved in RNA decay and processing, organizes a protein complex called degradosome. RNase E or R interacts with the phosphate-dependent exoribonuclease polynucleotide phosphorylase, DEAD-box helicases, and additional factors in the RNA-degrading complex.
